Glycolysis/gluconeogenesis in Salmonella enterica subsp enterica serovar Enteritidis str 638970 15
Subsystem of AGORA2 Salmonella enterica subsp enterica serovar Enteritidis str 638970 15, a genome-scale metabolic model of Salmonella enterica subsp enterica serovar Enteritidis str 638970 15, version 2.01. It holds 35 reactions and 38 genes.

1. 6-phospho-beta-glucosidase, EC 3.2.1.86
   H2O + Salicin 6-phosphate → 2-(Hydroxymethyl)phenol + D-Glucose 6-phosphate  (cytosol)
   Genes: SEEE7015_RS43585

2. alpha-D-Glucose 6-phosphate ketol-isomerase, EC 5.3.1.9
   D-Glucose 6-phosphate ⇌ beta-D-glucose 6-phosphate  (cytosol)
   Genes: SEEE7015_RS30000

3. beta-D-Glucose 6-phosphate ketol-isomerase, EC 5.3.1.9
   beta-D-glucose 6-phosphate ⇌ D-Fructose 6-phosphate  (cytosol)
   Genes: SEEE7015_RS30000

4. Phosphofructokinase, EC 2.7.1.11
   ATP + D-Fructose 6-phosphate → ADP + D-Fructose 1,6-bisphosphate + H+  (cytosol)
   Genes: 938147.3.2126_22.peg or 938147.3.2876_23.peg

5. Fructose-Bisphosphate Aldolase, EC 4.1.2.13
   D-Fructose 1,6-bisphosphate ⇌ Dihydroxyacetone phosphate + Glyceraldehyde 3-phosphate  (cytosol)
   Genes: 938147.3.2482_4.peg or 938147.3.4127_5.peg

6. Triose-Phosphate Isomerase, EC 5.3.1.1
   Dihydroxyacetone phosphate ⇌ Glyceraldehyde 3-phosphate  (cytosol)
   Genes: 938147.3.2105_45.peg

7. Glyceraldehyde-3-Phosphate Dehydrogenase, EC 1.2.1.12, 1.2.1.59
   Glyceraldehyde 3-phosphate + NAD+ + phosphate ⇌ 3-Phospho-D-glyceroyl phosphate + H+ + NADH  (cytosol)
   Genes: 938147.3.2825_11.peg or 938147.3.2826_11.peg

8. Acylphosphatase, EC 3.6.1.7
   3-Phospho-D-glyceroyl phosphate + H2O → 3-Phospho-D-glycerate + H+ + phosphate  (cytosol)
   Genes: SEEE7015_RS30930

9. Phosphoglycerate Kinase, EC 2.7.2.3
   3-Phospho-D-glycerate + ATP ⇌ 3-Phospho-D-glyceroyl phosphate + ADP  (cytosol)
   Genes: 938147.3.4128_30.peg

10. D-Glyceraldehyde-3-phosphate:NADP+ oxidoreductase(phosphorylating), EC 1.2.1.13, 1.2.1.59
   Glyceraldehyde 3-phosphate + NADP+ + phosphate ⇌ 3-Phospho-D-glyceroyl phosphate + H+ + NADPH  (cytosol)
   Genes: 938147.3.3043_12.peg or 938147.3.3551_12.peg

11. Phosphoglycerate Mutase, EC 5.4.2.1, 5.4.2.11, 5.4.2.12
   D-Glycerate 2-phosphate ⇌ 3-Phospho-D-glycerate  (cytosol)
   Genes: 938147.3.2372_33.peg or 938147.3.273_34.peg or 938147.3.3112_33.peg

12. Fructose-Bisphosphatase, EC 3.1.3.11
   D-Fructose 1,6-bisphosphate + H2O → D-Fructose 6-phosphate + phosphate  (cytosol)
   Genes: 938147.3.2101_10.peg or 938147.3.3253_8.peg

13. Glucose-6-Phosphate Isomerase, EC 5.3.1.9
   D-Glucose 6-phosphate ⇌ D-Fructose 6-phosphate  (cytosol)
   Genes: 938147.3.1161_27.peg

14. Phosphoglucomutase, EC 5.4.2.2, 5.4.2.5, 5.4.2.8
   D-Glucose 1-phosphate ⇌ D-Glucose 6-phosphate  (cytosol)
   Genes: SEEE7015_RS28105

15. Salicin 6 phosphate glucohydrolase, EC 3.2.1.86
   H2O + Salicin 6-phosphate → 2-(Hydroxymethyl)phenol + beta-D-glucose 6-phosphate  (cytosol)
   Genes: SEEE7015_RS43585

16. Arbutin 6-phosphate glucohydrolase, EC 3.2.1.86
   Arbutin 6-phosphate + H2O → D-Glucose 6-phosphate + Hydroquinone  (cytosol)
   Genes: SEEE7015_RS43585

17. Arbutin 6-phosphate glucohydrolase, EC 3.2.1.86
   Arbutin 6-phosphate + H2O → beta-D-glucose 6-phosphate + Hydroquinone  (cytosol)
   Genes: SEEE7015_RS43585

18. alcohol dehydrogenase (ethanol), EC 1.1.1.1, 1.1.1.71
   Ethanol + NAD+ ⇌ Acetaldehyde + H+ + NADH  (cytosol)
   Genes: SEEE7015_RS32365 or SEEE7015_RS26995 or SEEE7015_RS31375

19. Aldehyde Dehydrogenase (Acetaldehyde, NAD), EC 1.2.1.3, 1.2.1.5
   Acetaldehyde + H2O + NAD+ → Acetate + 2 H+ + NADH  (cytosol)
   Genes: SEEE7015_RS43975

20. Acetyl Coenzyme A Synthetase, EC 6.2.1.1
   Acetate + ATP + CoA → Acetyl-CoA + AMP + Diphosphate  (cytosol)
   Genes: SEEE7015_RS30250

21. pyruvate dehydrogenase (dihydrolipoamide) reversible, EC 2.3.1.12
   S-Acetyldihydrolipoamide + CoA ⇌ Acetyl-CoA + dihydrolipoamide  (cytosol)
   Genes: SEEE7015_RS45610

22. pyruvate dehydrogenase (dihydrolipoamide dehydrogenase), EC 1.8.1.4
   dihydrolipoamide + NAD+ → H+ + lipoamide + NADH  (cytosol)
   Genes: SEEE7015_RS28735

23. Thiamin diphosphate carboxylase
   Acetaldehyde + Thiamine diphosphate ⇌ Hydroxy ethyl Thiamin diphosphate  (cytosol)
   Genes: SEEE7015_RS40665

24. aldehyde dehydrogenase D glyceraldehyde NAD
   D-Glyceraldehyde + H2O + NAD+ → D-glycerate + 2 H+ + NADH  (cytosol)
   Genes: SEEE7015_RS43975

25. 6-phospho-beta-glucosidase, EC 3.2.1.86
   6-Phospho-beta-D-glucosyl-(1,4)-D-glucose + H2O → D-Glucose 6-phosphate + D-glucose  (cytosol)
   Genes: SEEE7015_RS43585

26. aldose 1-epimerase (glucose), reversible, EC 5.1.3.3
   beta D-glucose ⇌ D-glucose  (cytosol)
   Genes: SEEE7015_RS35465

27. Hexokinase (D-Glucose:ATP), EC 2.7.1.1, 2.7.1.2
   ATP + D-glucose → ADP + D-Glucose 6-phosphate + H+  (cytosol)
   Genes: SEEE7015_RS40655

28. Enolase, EC 4.2.1.11
   D-Glycerate 2-phosphate ⇌ H2O + Phosphoenolpyruvate  (cytosol)
   Genes: 938147.3.3996_3.peg

29. Pyruvate Kinase, EC 2.7.1.40
   ADP + H+ + Phosphoenolpyruvate → ATP + Pyruvate  (cytosol)
   Genes: 938147.3.1867_36.peg or 938147.3.2930_36.peg

30. L-Lactate Dehydrogenase, EC 1.1.1.27
   L-lactate + NAD+ ⇌ H+ + NADH + Pyruvate  (cytosol)
   Genes: SEEE7015_RS25785

31. phosphoenolpyruvate synthase, EC 2.7.9.2
   ATP + H2O + Pyruvate → AMP + 2 H+ + Phosphoenolpyruvate + phosphate  (cytosol)
   Genes: SEEE7015_RS37905

32. fructose-1-phosphate kinase, EC 2.7.1.56
   ATP + D-Fructose 1-phosphate → ADP + D-Fructose 1,6-bisphosphate + H+  (cytosol)
   Genes: SEEE7015_RS35640 and unknown gene

33. glucose-1-phosphate adenylyltransferase, EC 2.7.7.27
   ATP + D-Glucose 1-phosphate + H+ → ADP alpha-D-glucoside(2-) + Diphosphate  (cytosol)
   Genes: SEEE7015_RS24990 and unknown gene

34. ATPD-glucose 6-phosphotransferase, EC 2.7.1.1
   ATP + beta D-glucose → ADP + beta-D-glucose 6-phosphate + H+  (cytosol)
   Genes: SEEE7015_RS40655

35. Phosphofructokinase, EC 2.7.1.11
   ATP + D-Tagatose 6-phosphate → ADP + H+ + D-Tagatose 1,6-biphosphate  (cytosol)
   Genes: (SEEE7015_RS35640 and unknown gene) or SEEE7015_RS34385